One subsystem of mbry_add_from_modelseed_4.xml_model (xinlia/BuildGEM), a genome-scale metabolic model of Methylocystis bryophila: 7 reactions.
The model file names no subsystems; reactions are grouped by the subsystem or pathway that their identifiers have in BiGG, VMH, KEGG or MetaCyc, so a group may be only a fragment of its pathway.

1. 2-chloroethanol:cytochrome c oxidoreductase, EC 1.1.2.7
   2-Chloroethanol + 2 Cytochrome cL -> 2-Chloroethanal + 2 Ferrocytochrome cL  (cytosol)

2. Chloroacetaldehyde:NAD+ oxidoreductase, EC 1.2.1.-, 1.2.1.3
   H2O + NAD + 2-Chloroethanal -> NADH + 2 H+ + Chloroacetic acid  (cytosol)

3. trans-3-Chloro-2-propene-1-ol:NAD+ oxidoreductase, EC 1.1.1.1
   trans-3-Chloro-2-propene-1-ol + NAD -> 3-Chloroallyl aldehyde + NADH + H+  (cytosol)

4. rxn03552, EC 1.2.1.3
   H2O + 3-Chloroallyl aldehyde -> trans-3-Chloroacrylic acid + 3 H+  (cytosol)

5. cis-3-Chloro-2-propene-1-ol:NAD+ oxidoreductase, EC 1.1.1.1
   cis-3-Chloro-2-propene-1-ol + NAD -> cis-3-Chloroallyl aldehyde + NADH + H+  (cytosol)

6. rxn06890, EC 1.2.1.3
   H2O + cis-3-Chloroallyl aldehyde -> cis-3-Chloroacrylic acid + 3 H+  (cytosol)

7. reduced ferredoxin:acetylene oxidoreductase (ATP-hydrolysing), EC 1.18.6.1
   Ethyne + H2O + ATP + H+ + Reducedferredoxin -> Ethylene + ADP + Phosphate + Oxidizedferredoxin  (cytosol)

Subsystem: Chloroalkane and chloroalkene degradation